2-Oxocarboxylic acid metabolism - Auxenochlorella protothecoides
KEGG pathway apro01210
Organism: Auxenochlorella protothecoides (Eukaryotes > Plants > Green algae > Trebouxiophyceae)
Derived from the reference map by orthology, which does not show that the pathway is active here.
Class: Pathway map

2-Oxocarboxylic acids, also called 2-oxo acids and alpha-keto acids, are the most elementary set of metabolites that includes pyruvate (2-oxopropanoate), 2-oxobutanoate, oxaloacetate (2-oxosuccinate) and 2-oxoglutarate. This diagram illustrates the architecture of chain extension and modification reaction modules for 2-oxocarboxylic acids. The chain extension module RM001 is a tricarboxylic pathway where acetyl-CoA derived carbon is used to extend the chain length by one. The chain modification modules RM002 (including RM032) and RM033, together with a reductive amination step (RC00006 or RC00036), generate basic and branched-chain amino acids, respectively. The modification module RM030 is used in the biosynthesis of glucosinolates, a class of plant secondary metabolites, for conversion to oxime followed by addition of thio-glucose moiety. Furthermore, the chain extension from 2-oxoadipate to 2-oxosuberate is followed by coenzyme B biosynthesis in methonogenic archaea.

Valine/isoleucine biosynthesis, pyruvate => valine / 2-oxobutanoate => isoleucine (module M00019, complete in this genome):
1) Pyruvate => (S)-2-Acetolactate. (S)-2-Acetolactate + CO2 <=> 2 Pyruvate (R00226, EC 2.2.1.6). Catalysed by acetolactate synthase I/II/III large subunit: F751_3521; acetolactate synthase I/III small subunit: F751_2739.
2) (S)-2-Acetolactate <=> 3-Hydroxy-3-methyl-2-oxobutanoic acid (R05071, EC 1.1.1.86). Catalysed by ketol-acid reductoisomerase: F751_0932.
3) 3-Hydroxy-3-methyl-2-oxobutanoic acid => (R)-2,3-Dihydroxy-3-methylbutanoate. (R)-2,3-Dihydroxy-3-methylbutanoate + NADP+ <=> 3-Hydroxy-3-methyl-2-oxobutanoic acid + NADPH + H+ (R04440, EC 1.1.1.86). Catalysed by ketol-acid reductoisomerase: F751_0932.
  Alternative to steps 2-3: (S)-2-Acetolactate => (R)-2,3-Dihydroxy-3-methylbutanoate. (R)-2,3-Dihydroxy-3-methylbutanoate + NADP+ <=> (S)-2-Acetolactate + NADPH + H+ (R04439, EC 1.1.1.86). Catalysed by ketol-acid reductoisomerase: F751_0932.
4) (R)-2,3-Dihydroxy-3-methylbutanoate => 3-Methyl-2-oxobutanoic acid. (R)-2,3-Dihydroxy-3-methylbutanoate <=> 3-Methyl-2-oxobutanoic acid + H2O (R04441, EC 4.2.1.9). Catalysed by dihydroxy-acid dehydratase: F751_1286.
5) 3-Methyl-2-oxobutanoic acid <=> L-Valine. L-Valine + 2-Oxoglutarate <=> 3-Methyl-2-oxobutanoic acid + L-Glutamate (R01214, EC 2.6.1.42). Catalysed by branched-chain amino acid aminotransferase: F751_2820, F751_4588.
6) New starting compound: 2-Oxobutanoate => (S)-2-Aceto-2-hydroxybutanoate. Pyruvate + 2-Oxobutanoate <=> (S)-2-Aceto-2-hydroxybutanoate + CO2 (R08648, EC 2.2.1.6). Catalysed by acetolactate synthase I/II/III large subunit: F751_3521; acetolactate synthase I/III small subunit: F751_2739.
7) (S)-2-Aceto-2-hydroxybutanoate <=> (R)-3-Hydroxy-3-methyl-2-oxopentanoate (R05069, EC 1.1.1.86). Catalysed by ketol-acid reductoisomerase: F751_0932.
8) (R)-3-Hydroxy-3-methyl-2-oxopentanoate => (R)-2,3-Dihydroxy-3-methylpentanoate. (R)-2,3-Dihydroxy-3-methylpentanoate + NADP+ <=> (R)-3-Hydroxy-3-methyl-2-oxopentanoate + NADPH + H+ (R05068, EC 1.1.1.86). Catalysed by ketol-acid reductoisomerase: F751_0932.
9) (R)-2,3-Dihydroxy-3-methylpentanoate => (S)-3-Methyl-2-oxopentanoic acid. (R)-2,3-Dihydroxy-3-methylpentanoate <=> (S)-3-Methyl-2-oxopentanoic acid + H2O (R05070, EC 4.2.1.9). Catalysed by dihydroxy-acid dehydratase: F751_1286.
10) (S)-3-Methyl-2-oxopentanoic acid <=> L-Isoleucine. L-Isoleucine + 2-Oxoglutarate <=> (S)-3-Methyl-2-oxopentanoic acid + L-Glutamate (R02199, EC 2.6.1.42). Catalysed by branched-chain amino acid aminotransferase: F751_2820, F751_4588.

Citrate cycle, first carbon oxidation, oxaloacetate => 2-oxoglutarate (module M00010, complete in this genome):
1) Oxaloacetate + Acetyl-CoA => Citrate. Citrate + CoA <=> Acetyl-CoA + H2O + Oxaloacetate (R00351, EC 2.3.3.1). Catalysed by citrate synthase: F751_0619, F751_4422.
2) Citrate => Isocitrate. Citrate <=> cis-Aconitate + H2O (R01325, EC 4.2.1.3). Catalysed by aconitate hydratase: F751_6354. Then: Isocitrate <=> cis-Aconitate + H2O (R01900, EC 4.2.1.3). Catalysed by aconitate hydratase: F751_6354. Alternatively: Citrate <=> Isocitrate (R01324, EC 4.2.1.3). Catalysed by aconitate hydratase: F751_6354.
3) Isocitrate => 2-Oxoglutarate. Isocitrate + NADP+ <=> Oxalosuccinate + NADPH + H+ (R01899, EC 1.1.1.42). Catalysed by isocitrate dehydrogenase: F751_4598. Then: Oxalosuccinate <=> 2-Oxoglutarate + CO2 (R00268, EC 1.1.1.42). Catalysed by isocitrate dehydrogenase: F751_4598. Alternatively: Isocitrate + NADP+ <=> 2-Oxoglutarate + CO2 + NADPH + H+ (R00267, EC 1.1.1.42). Catalysed by isocitrate dehydrogenase: F751_4598. Alternatively: Isocitrate + NAD+ <=> 2-Oxoglutarate + CO2 + NADH + H+ (R00709, EC 1.1.1.41). Catalysed by isocitrate dehydrogenase (NAD+): F751_3437.

Leucine biosynthesis, 2-oxoisovalerate => 2-oxoisocaproate (module M00432, complete in this genome):
1) 3-Methyl-2-oxobutanoic acid + Acetyl-CoA => alpha-Isopropylmalate. alpha-Isopropylmalate + CoA <=> Acetyl-CoA + 3-Methyl-2-oxobutanoic acid + H2O (R01213, EC 2.3.3.13). Catalysed by 2-isopropylmalate synthase: F751_5544.
2) alpha-Isopropylmalate => (2R,3S)-3-Isopropylmalate. alpha-Isopropylmalate <=> 2-Isopropylmaleate + H2O (R03968, EC 4.2.1.33). Catalysed by 3-isopropylmalate/(R)-2-methylmalate dehydratase large subunit: F751_3646; 3-isopropylmalate/(R)-2-methylmalate dehydratase small subunit: F751_2286. Then: (2R,3S)-3-Isopropylmalate <=> 2-Isopropylmaleate + H2O (R04001, EC 4.2.1.33). Catalysed by 3-isopropylmalate/(R)-2-methylmalate dehydratase large subunit: F751_3646; 3-isopropylmalate/(R)-2-methylmalate dehydratase small subunit: F751_2286.
3) (2R,3S)-3-Isopropylmalate => 4-Methyl-2-oxopentanoate. (2R,3S)-3-Isopropylmalate + NAD+ <=> (2S)-2-Isopropyl-3-oxosuccinate + NADH + H+ (R04426, EC 1.1.1.85). Catalysed by 3-isopropylmalate dehydrogenase: F751_5048. Then: 4-Methyl-2-oxopentanoate + CO2 <=> (2S)-2-Isopropyl-3-oxosuccinate (R01652). Non-enzymatic.

Ornithine biosynthesis, glutamate => ornithine (module M00028, partly present):
1) L-Glutamate => N-Acetyl-L-glutamate. Acetyl-CoA + L-Glutamate <=> CoA + N-Acetyl-L-glutamate (R00259, EC 2.3.1.1). Catalysed by glutamate N-acetyltransferase / amino-acid N-acetyltransferase: F751_2361; amino-acid N-acetyltransferase: F751_2969, F751_5125.
2) N-Acetyl-L-glutamate => N-Acetyl-L-glutamate 5-phosphate. ATP + N-Acetyl-L-glutamate <=> ADP + N-Acetyl-L-glutamate 5-phosphate (R02649, EC 2.7.2.8). Catalysed by acetylglutamate kinase: F751_4997.
3) N-Acetyl-L-glutamate 5-phosphate => N-Acetyl-L-glutamate 5-semialdehyde. N-Acetyl-L-glutamate 5-semialdehyde + Orthophosphate + NADP+ <=> N-Acetyl-L-glutamate 5-phosphate + NADPH + H+ (R03443, EC 1.2.1.38). Catalysed by N-acetyl-gamma-glutamyl-phosphate reductase: F751_5648.
4) N-Acetyl-L-glutamate 5-semialdehyde => N-Acetylornithine. Reaction R02283. No gene is listed for this step.
5) N-Acetylornithine => L-Ornithine. N-Acetylornithine + L-Glutamate <=> L-Ornithine + N-Acetyl-L-glutamate (R02282, EC 2.3.1.35). Catalysed by glutamate N-acetyltransferase / amino-acid N-acetyltransferase: F751_2361.

Isoleucine biosynthesis, pyruvate => 2-oxobutanoate (module M00535, partly present):
1) Pyruvate => (R)-2-Methylmalate. Reaction R07399. No gene is listed for this step.
2) (R)-2-Methylmalate => 2-Methylmaleate. (R)-2-Methylmalate <=> 2-Methylmaleate + H2O (R03896, EC 4.2.1.35). Catalysed by 3-isopropylmalate/(R)-2-methylmalate dehydratase large subunit: F751_3646; 3-isopropylmalate/(R)-2-methylmalate dehydratase small subunit: F751_2286.
3) 2-Methylmaleate => D-erythro-3-Methylmalate. 2-Methylmaleate + H2O <=> D-erythro-3-Methylmalate (R03898, EC 4.2.1.35). Catalysed by 3-isopropylmalate/(R)-2-methylmalate dehydratase large subunit: F751_3646; 3-isopropylmalate/(R)-2-methylmalate dehydratase small subunit: F751_2286.
4) D-erythro-3-Methylmalate => 2-Oxobutanoate. 2-Oxobutanoate + CO2 + NADH + H+ <=> D-erythro-3-Methylmalate + NAD+ (R00994, EC 1.1.1.85). Catalysed by 3-isopropylmalate dehydrogenase: F751_5048.

Further reactions:
  L-Aspartate => 4-Phospho-L-aspartate. ATP + L-Aspartate <=> ADP + 4-Phospho-L-aspartate (R00480, EC 2.7.2.4). Catalysed by aspartate kinase: F751_2085.
  4-Phospho-L-aspartate => L-Aspartate 4-semialdehyde. L-Aspartate 4-semialdehyde + Orthophosphate + NADP+ <=> 4-Phospho-L-aspartate + NADPH + H+ (R02291, EC 1.2.1.11). Catalysed by aspartate-semialdehyde dehydrogenase: F751_3232.
  2-Oxoglutarate <=> L-Glutamate. L-Alanine + 2-Oxoglutarate <=> Pyruvate + L-Glutamate (R00258, EC 2.6.1.2). Catalysed by glutamate--glyoxylate aminotransferase: F751_3918.
  Links 2-Oxoglutarate + L-Phenylalanine and L-Glutamate + Phenylpyruvate. L-Phenylalanine + 2-Oxoglutarate <=> Phenylpyruvate + L-Glutamate (R00694, EC 2.6.1.1). Catalysed by aspartate aminotransferase, chloroplastic: F751_4882; aspartate aminotransferase, cytoplasmic: F751_0301.
  Links 2-Oxoglutarate + L-Tyrosine and L-Glutamate + 3-(4-Hydroxyphenyl)pyruvate. L-Tyrosine + 2-Oxoglutarate <=> 3-(4-Hydroxyphenyl)pyruvate + L-Glutamate (R00734, EC 2.6.1.1). Catalysed by aspartate aminotransferase, chloroplastic: F751_4882; aspartate aminotransferase, cytoplasmic: F751_0301.
  2-Oxoglutarate => Succinyl-CoA. 2-Oxoglutarate + CoA + NAD+ <=> Succinyl-CoA + CO2 + NADH + H+ (R08549, EC 1.2.1.105). Catalysed by 2-oxoglutarate dehydrogenase E1 component: F751_5431; dihydrolipoyl dehydrogenase: F751_2610, F751_3854; 2-oxoglutarate dehydrogenase E2 component (dihydrolipoamide succinyltransferase): F751_1292.
  2-Oxoadipate => Glutaryl-CoA. 2-Oxoadipate + CoA + NAD+ <=> Glutaryl-CoA + CO2 + NADH + H+ (R01933, EC 1.2.1.-). Catalysed by dihydrolipoyl dehydrogenase: F751_2610, F751_3854; 2-oxoglutarate dehydrogenase E2 component (dihydrolipoamide succinyltransferase): F751_1292.
  2-Oxoadipate <=> L-2-Aminoadipate. L-2-Aminoadipate + 2-Oxoglutarate <=> 2-Oxoadipate + L-Glutamate (R01939, EC 2.6.1.39). Catalysed by kynurenine/2-aminoadipate aminotransferase: F751_0981.
  Pyruvate => Acetyl-CoA. Pyruvate + CoA + NAD+ <=> Acetyl-CoA + CO2 + NADH + H+ (R00209, EC 1.2.1.104). Catalysed by pyruvate dehydrogenase E1 component subunit alpha: F751_4985, F751_5868; pyruvate dehydrogenase E1 component subunit beta: F751_1964, F751_3851; dihydrolipoyl dehydrogenase: F751_2610, F751_3854; pyruvate dehydrogenase E2 component (dihydrolipoyllysine-residue acetyltransferase): F751_0647, F751_1664, F751_3504.
  3-Methyl-2-oxobutanoic acid => 2-Methylpropanoyl-CoA. 3-Methyl-2-oxobutanoic acid + CoA + NAD+ <=> 2-Methylpropanoyl-CoA + CO2 + NADH + H+ (R01210, EC 1.2.1.25). Catalysed by 2-oxoisovalerate dehydrogenase E1 component subunit alpha: F751_1234; 2-oxoisovalerate dehydrogenase E1 component subunit beta: F751_4000; dihydrolipoyl dehydrogenase: F751_2610, F751_3854; 2-oxoisovalerate dehydrogenase E2 component (dihydrolipoyl transacylase): F751_1721.
  2-Oxobutanoate <=> (S)-2-Aminobutanoate. (S)-2-Aminobutanoate + 2-Oxoglutarate <=> 2-Oxobutanoate + L-Glutamate (R10991, EC 2.6.1.42). Catalysed by branched-chain amino acid aminotransferase: F751_2820, F751_4588.
  2-Oxobutanoate <=> (S)-2-Aminobutanoate. L-Alanine + 2-Oxobutanoate <=> Pyruvate + (S)-2-Aminobutanoate (R10992, EC 2.6.1.44). Catalysed by alanine-glyoxylate transaminase / (R)-3-amino-2-methylpropionate-pyruvate transaminase: F751_4530.
  (S)-3-Methyl-2-oxopentanoic acid => (S)-2-Methylbutanoyl-CoA. (S)-3-Methyl-2-oxopentanoic acid + CoA + NAD+ <=> (S)-2-Methylbutanoyl-CoA + CO2 + NADH + H+ (R03171, EC 1.2.1.25). Catalysed by 2-oxoisovalerate dehydrogenase E1 component subunit alpha: F751_1234; 2-oxoisovalerate dehydrogenase E1 component subunit beta: F751_4000; dihydrolipoyl dehydrogenase: F751_2610, F751_3854; 2-oxoisovalerate dehydrogenase E2 component (dihydrolipoyl transacylase): F751_1721.
  Oxaloacetate <=> L-Aspartate. L-Aspartate + 2-Oxoglutarate <=> Oxaloacetate + L-Glutamate (R00355, EC 2.6.1.1). Catalysed by aspartate aminotransferase, chloroplastic: F751_4882; aspartate aminotransferase, cytoplasmic: F751_0301.
  alpha-Isopropylmalate => (2R,3S)-3-Isopropylmalate. (2R,3S)-3-Isopropylmalate <=> alpha-Isopropylmalate (R10170, EC 4.2.1.33). Catalysed by 3-isopropylmalate/(R)-2-methylmalate dehydratase large subunit: F751_3646; 3-isopropylmalate/(R)-2-methylmalate dehydratase small subunit: F751_2286.
  (2R,3S)-3-Isopropylmalate => 4-Methyl-2-oxopentanoate. (2R,3S)-3-Isopropylmalate + NAD+ <=> 4-Methyl-2-oxopentanoate + CO2 + NADH + H+ (R10052, EC 1.1.1.85). Catalysed by 3-isopropylmalate dehydrogenase: F751_5048.
  4-Methyl-2-oxopentanoate <=> L-Leucine. L-Leucine + 2-Oxoglutarate <=> 4-Methyl-2-oxopentanoate + L-Glutamate (R01090, EC 2.6.1.42). Catalysed by branched-chain amino acid aminotransferase: F751_2820, F751_4588.
  4-Methyl-2-oxopentanoate => 3-Methylbutanoyl-CoA. 4-Methyl-2-oxopentanoate + CoA + NAD+ <=> 3-Methylbutanoyl-CoA + CO2 + NADH + H+ (R01651, EC 1.2.1.25). Catalysed by 2-oxoisovalerate dehydrogenase E1 component subunit alpha: F751_1234; 2-oxoisovalerate dehydrogenase E1 component subunit beta: F751_4000; dihydrolipoyl dehydrogenase: F751_2610, F751_3854; 2-oxoisovalerate dehydrogenase E2 component (dihydrolipoyl transacylase): F751_1721.
  L-Alanine <=> Pyruvate. L-Alanine + Glyoxylate <=> Pyruvate + Glycine (R00369, EC 2.6.1.44). Catalysed by alanine-glyoxylate transaminase / (R)-3-amino-2-methylpropionate-pyruvate transaminase: F751_4530; alanine-glyoxylate transaminase / serine-glyoxylate transaminase / serine-pyruvate transaminase: F751_0692, F751_4754; glutamate--glyoxylate aminotransferase: F751_3918.
  2-(2'-Methylthio)ethylmalic acid <=> 3-(2'-Methylthio)ethylmalic acid (R08620, EC 4.2.1.170). Catalysed by 3-isopropylmalate/(R)-2-methylmalate dehydratase large subunit: F751_3646.
  Links 2-Oxo-5-methylthiopentanoic acid and Homomethionine. 2-Oxo-5-methylthiopentanoic acid + L-Amino acid <=> Homomethionine + 2-Oxo acid (R08622, EC 2.6.1.-). Catalysed by branched-chain amino acid aminotransferase: F751_2820, F751_4588.
  2-(3'-Methylthio)propylmalic acid <=> 3-(3'-Methylthio)propylmalic acid (R08624, EC 4.2.1.170). Catalysed by 3-isopropylmalate/(R)-2-methylmalate dehydratase large subunit: F751_3646.
  Links 2-Oxo-6-methylthiohexanoic acid and Dihomomethionine. 2-Oxo-6-methylthiohexanoic acid + L-Amino acid <=> Dihomomethionine + 2-Oxo acid (R08626, EC 2.6.1.-). Catalysed by branched-chain amino acid aminotransferase: F751_2820, F751_4588.
  2-(4'-Methylthio)butylmalic acid <=> 3-(4'-Methylthio)butylmalic acid (R08628, EC 4.2.1.170). Catalysed by 3-isopropylmalate/(R)-2-methylmalate dehydratase large subunit: F751_3646.
  2-(5'-Methylthio)pentylmalic acid <=> 3-(5'-Methylthio)pentylmalic acid (R08634, EC 4.2.1.170). Catalysed by 3-isopropylmalate/(R)-2-methylmalate dehydratase large subunit: F751_3646.
  2-(6'-Methylthio)hexylmalic acid <=> 3-(6'-Methylthio)hexylmalic acid (R08641, EC 4.2.1.170). Catalysed by 3-isopropylmalate/(R)-2-methylmalate dehydratase large subunit: F751_3646.
  2-(7'-Methylthio)heptylmalic acid <=> 3-(7'-Methylthio)heptylmalic acid (R08645, EC 4.2.1.170). Catalysed by 3-isopropylmalate/(R)-2-methylmalate dehydratase large subunit: F751_3646.

Modules complete in this genome:
  Valine/isoleucine biosynthesis, pyruvate => valine / 2-oxobutanoate => isoleucine (M00019)
  Citrate cycle, first carbon oxidation, oxaloacetate => 2-oxoglutarate (M00010)
  Citrate cycle, second carbon oxidation, 2-oxoglutarate => oxaloacetate (M00011)
  Leucine biosynthesis, 2-oxoisovalerate => 2-oxoisocaproate (M00432)
  Pyruvate oxidation, pyruvate => acetyl-CoA (M00307)
